Heme synthesis in Streptococcus pneumoniae PCS8106
Subsystem of AGORA2 Streptococcus pneumoniae PCS8106, a genome-scale metabolic model of Streptococcus pneumoniae PCS8106, version 2.01. It holds 7 reactions and 2 genes.

reaction | equation | compartment | EC | gene rule | PMID
FCLTc: Ferrochelatase, Cytosol | Fe2+ + Protoporphyrin => 2 H+ + Protoheme | cytosol | - | PCS8106_RS08780 | -
G1SAT: glutamate-1-semialdehyde aminotransferase | L-Glutamate 1-semialdehyde <=> 5-Amino-4-oxopentanoate | cytosol | 5.4.3.8 | - | -
PPBNGS: Porphobilinogen Synthase | 2 5-Amino-4-oxopentanoate => 2 H2O + H+ + Porphobilinogen | cytosol | 4.2.1.24 | - | -
HMBS: Hydroxymethylbilane Synthase | H2O + 4 Porphobilinogen => Hydroxymethylbilane + 4 Ammonium | cytosol | 2.5.1.61, 4.3.1.8 | - | -
UPP3S: Uroporphyrinogen-Iii Synthase | Hydroxymethylbilane => H2O + Uroporphyrinogen III | cytosol | 4.2.1.75 | - | -
UPPDC1: Uroporphyrinogen Decarboxylase (Uroporphyrinogen Iii) | 4 H+ + Uroporphyrinogen III => 4 CO2 + Coproporphyrinogen III | cytosol | 4.1.1.37 | - | -
CPPPGO: Coproporphyrinogen Oxidase (O2 Required) | Coproporphyrinogen III + 2 H+ + O2 => 2 CO2 + 2 H2O + Protoporphyrinogen IX | cytosol | 1.3.3.3 | PCS8106_RS04735 | -